One subsystem of AGORA2 Streptococcus mutans TCI 399, a genome-scale metabolic model of Streptococcus mutans TCI 399, version 2.01: 4 reactions and 5 genes.

1. Retinol Dehydrogenase (All-Trans), EC 1.1.1.1, 1.1.1.105
   Nicotinamide adenine dinucleotide + All-trans-Retinol <-> proton + Nicotinamide adenine dinucleotide - reduced + All-trans-Retinal  (cytosol)
   Genes: K3W_RS0108420 or K3W_RS0100690

2. Retinol Isomerase (11-Cis), EC 5.2.1.7
   All-trans-Retinol <-> 11-cis-retinol  (cytosol)
   Genes: tpiA

3. Long-Chain-Alcohol O-Fatty-Acyltransferase, EC 2.3.1.75, 2.3.1.76, 2.3.1.135
   Palmitoyl-CoA (n-C16:0CoA) + 11-cis-retinol <-> 11-Cis-Retinyl-Palmitate + Coenzyme A  (cytosol)
   Genes: K3W_RS0104705 or pta

4. Acyl-CoA:retinol O-acyltransferase
   Acyl coenzyme A + All-trans-Retinol <-> Retinyl Ester + Coenzyme A + proton  (cytosol)
   Genes: pta or K3W_RS0104705

Subsystem: Vitamin A metabolism